One subsystem of blankName (saracardoso/Metabolic_Models), a genome-scale metabolic model of Homo sapiens: 8 reactions and 3 genes.

1. MAR08664, EC 4.2.1.56
   (3S)-citramalyl-CoA -> H2O + itaconyl-CoA  (mitochondria) Closed in the default model.

2. MAR08663, EC 6.2.1.5
   ADP + itaconyl-CoA + Pi -> ATP + CoA + itaconate  (mitochondria)
   Genes: (SUCLG1 and SUCLG2) or (SUCLA2 and SUCLG1) Closed in the default model.

3. MAR08662, EC 6.2.1.5
   CoA + GTP + itaconate -> GDP + itaconyl-CoA + Pi  (mitochondria)
   Genes: (SUCLG1 and SUCLG2) or (SUCLA2 and SUCLG1) Closed in the default model.

4. MAR08665, EC 4.2.1.56
   (3S)-citramalyl-CoA -> H2O + mesaconyl-CoA  (mitochondria) Closed in the default model.

5. MAR08667, EC 6.2.1.5
   ADP + mesaconyl-CoA + Pi -> ATP + CoA + mesaconate  (mitochondria)
   Genes: (SUCLG1 and SUCLG2) or (SUCLA2 and SUCLG1) Closed in the default model.

6. MAR08668, EC 6.2.1.5
   CoA + GTP + mesaconate -> GDP + mesaconyl-CoA + Pi  (mitochondria)
   Genes: (SUCLG1 and SUCLG2) or (SUCLA2 and SUCLG1) Closed in the default model.

7. MAR08669
   H2O + mesaconyl-CoA -> acetyl-CoA + pyruvate  (mitochondria) Closed in the default model.

8. MAR08666, EC 4.1.3.25
   (3S)-citramalyl-CoA -> acetyl-CoA + pyruvate  (mitochondria) Closed in the default model.

Subsystem: C5-branched dibasic acid metabolism